Pentose phosphate pathway in Salmonella enterica subsp enterica serovar Enteritidis str CVM 56 3991
Subsystem of AGORA2 Salmonella enterica subsp enterica serovar Enteritidis str CVM 56 3991, a genome-scale metabolic model of Salmonella enterica subsp enterica serovar Enteritidis str CVM 56 3991, version 2.01. It holds 28 reactions and 30 genes.

- 5-Dehydro-D-gluconate + proton + Nicotinamide adenine dinucleotide phosphate - reduced <=> D-gluconate + Nicotinamide adenine dinucleotide phosphate in the cytosol. 5-dehydro-D-gluconate reductase (EC 1.1.1.69), encoded by SEEE3991_RS44580 or SEEE3991_RS41590.
- ATP + D-gluconate => 6-Phospho-D-gluconate + ADP + proton in the cytosol. gluconokinase (EC 2.7.1.12), encoded by SEEE3991_RS38235 or SEEE3991_RS41580.
- 6-Phospho-D-gluconate => 2-Dehydro-3-deoxy-D-gluconate 6-phosphate + Water in the cytosol. 6-phosphogluconate dehydratase (EC 4.2.1.12), encoded by 925128.3.2338_2.peg.
- 2-Dehydro-3-deoxy-D-gluconate 6-phosphate => Glyceraldehyde 3-phosphate + Pyruvate in the cytosol. 2-dehydro-3-deoxy-phosphogluconate aldolase (EC 4.1.2.14), no gene assigned.
- Glyceraldehyde 3-phosphate + Sedoheptulose 7-phosphate <=> D-Erythrose 4-phosphate + D-Fructose 6-phosphate in the cytosol. Transaldolase (EC 2.2.1.2), encoded by 925128.3.178_41.peg or 925128.3.2858_41.peg.
- Sedoheptulose 1,7-bisphosphate <=> Dihydroxyacetone phosphate + D-Erythrose 4-phosphate in the cytosol. Sedoheptulose 1,7-bisphosphate D-glyceraldehyde-3-phosphate-lyase (EC 4.1.2.13), encoded by SEEE3991_RS30820 or SEEE3991_RS41390.
- D-Erythrose 4-phosphate + D-xylulose 5-phosphate(2-) <=> D-Fructose 6-phosphate + Glyceraldehyde 3-phosphate in the cytosol. Transketolase (EC 2.2.1.1), encoded by 925128.3.1434_42.peg or 925128.3.177_42.peg or 925128.3.400_44.peg or 925128.3.401_43.peg.
- alpha-D-Ribose 5-phosphate + D-xylulose 5-phosphate(2-) <=> Glyceraldehyde 3-phosphate + Sedoheptulose 7-phosphate in the cytosol. Transketolase (EC 2.2.1.1), encoded by 925128.3.1434_42.peg or 925128.3.177_42.peg or 925128.3.400_44.peg or 925128.3.401_43.peg.
- ATP + Sedoheptulose 7-phosphate => ADP + proton + Sedoheptulose 1,7-bisphosphate in the cytosol. ATPSedoheptulose 7-phosphate 1-phosphotransferase (EC 2.7.1.11), encoded by SEEE3991_RS32400.
- 6-Phospho-D-gluconate + Nicotinamide adenine dinucleotide phosphate => Carbon dioxide + Nicotinamide adenine dinucleotide phosphate - reduced + D-ribulose 5-phosphate(2-) in the cytosol. Phosphogluconate Dehydrogenase (EC 1.1.1.351, 1.1.1.44), encoded by 925128.3.3683_18.peg.
- D-ribulose 5-phosphate(2-) <=> D-xylulose 5-phosphate(2-) in the cytosol. Ribulose 5-Phosphate 3-Epimerase (EC 5.1.3.1), encoded by SEEE3991_RS32315 or SEEE3991_RS38515.
- alpha-D-Ribose 5-phosphate <=> D-ribulose 5-phosphate(2-) in the cytosol. Ribose-5-Phosphate Isomerase (EC 5.3.1.6), encoded by SEEE3991_RS30845.
- ATP + 2-deoxy-D-ribose => 2-deoxy-D-ribose 5-phosphate(2-) + ADP + proton in the cytosol. Deoxyribokinase (EC 2.7.1.15), encoded by SEEE3991_RS38550 or SEEE3991_RS27960.
- 2-deoxy-D-ribose 5-phosphate(2-) => Acetaldehyde + Glyceraldehyde 3-phosphate in the cytosol. Deoxyribose-Phosphate Aldolase (EC 4.1.2.4), no gene assigned.
- 2-Deoxy-D-ribose 1-phosphate <=> 2-deoxy-D-ribose 5-phosphate(2-) in the cytosol. 2-Deoxy-D-Ribose 1-Phosphate 1, 5-Phosphomutase Ec:5.4.2.7, encoded by SEEE3991_RS37345.
- D-Glucose 6-phosphate + Nicotinamide adenine dinucleotide phosphate => 6-phospho-D-glucono-1,5-lactone + proton + Nicotinamide adenine dinucleotide phosphate - reduced in the cytosol. glucose 6-phosphate dehydrogenase, encoded by SEEE3991_RS34810.
- 6-phospho-D-glucono-1,5-lactone + Water => 6-Phospho-D-gluconate + proton in the cytosol. 6-Phosphogluconolactonase (EC 3.1.1.31), encoded by 925128.3.4251_32.peg.
- D-glucose [periplasm] + Water [periplasm] + Ubiquinone-8 [cytosol] => D-gluconate [periplasm] + proton [periplasm] + Ubiquinol-8 [cytosol]. Glucose dehydrogenase (ubiquinone-8 as acceptor), periplasmatic, no gene assigned.
- beta D-glucose + Menaquinone 8 <=> Gluconolactone + Menaquinol 8 in the cytosol. beta-D-Glucose:quinone 1-oxoreductase (menaquinone), encoded by 925128.3.2671_17.peg or 925128.3.983_17.peg.
- beta D-glucose + Ubiquinone-8 => Gluconolactone + Ubiquinol-8 in the cytosol. beta-D-Glucose:quinone 1-oxoreductase (ubiquinone), irreversible, encoded by 925128.3.2671_17.peg or 925128.3.983_17.peg.
- 5-Dehydro-D-gluconate + proton + Nicotinamide adenine dinucleotide - reduced <=> L-Idonate + Nicotinamide adenine dinucleotide in the cytosol. L-idonate 5-dehydrogenase (EC 1.1.1.264), encoded by SEEE3991_RS44570 or SEEE3991_RS41585.
- 5-Dehydro-D-gluconate + proton + Nicotinamide adenine dinucleotide phosphate - reduced => L-Idonate + Nicotinamide adenine dinucleotide phosphate in the cytosol. L-indonate 5-dehydrogenase (NADP) (EC 1.1.1.264), encoded by SEEE3991_RS41585 or SEEE3991_RS44570.
- alpha-D-Ribose 1-phosphate <=> alpha-D-Ribose 5-phosphate in the cytosol. Phosphopentomutase (EC 5.4.2.-, 5.4.2.2, 5.4.2.7), encoded by SEEE3991_RS37345.
- ATP + alpha-D-Ribose 5-phosphate <=> AMP + proton + 5-Phospho-alpha-D-ribose 1-diphosphate in the cytosol. Phosphoribosylpyrophosphate Synthetase (EC 2.7.6.1), encoded by SEEE3991_RS34200.
- ATP + D-ribose => ADP + proton + alpha-D-Ribose 5-phosphate in the cytosol. Ribokinase (EC 2.7.1.15), encoded by SEEE3991_RS38550 or SEEE3991_RS27960.
- ATP + D-ribulose => ADP + proton + D-ribulose 5-phosphate(2-) in the cytosol. D-Ribulokinase (EC 2.7.1.47), encoded by SEEE3991_RS28285.
- ATP + L-Ribulose => ADP + proton + L-Ribulose 5-phosphate in the cytosol. L-ribulokinase (L-ribulose) (EC 2.7.1.16), encoded by SEEE3991_RS28285.
- ATP + D-xylulose => ADP + proton + D-xylulose 5-phosphate(2-) in the cytosol. Xylulokinase (EC 2.7.1.17), encoded by SEEE3991_RS37635.

Genes: SEEE3991_RS44580, SEEE3991_RS41590, SEEE3991_RS38550, SEEE3991_RS27960, 925128.3.2338_2.peg, SEEE3991_RS30820, SEEE3991_RS41390, SEEE3991_RS34810, 925128.3.3683_18.peg, SEEE3991_RS38235, SEEE3991_RS41580, 925128.3.2671_17.peg, 925128.3.983_17.peg, SEEE3991_RS44570, SEEE3991_RS41585, SEEE3991_RS32400, 925128.3.4251_32.peg, SEEE3991_RS37345, SEEE3991_RS34200, SEEE3991_RS28285, SEEE3991_RS32315, SEEE3991_RS38515, SEEE3991_RS30845, 925128.3.178_41.peg, 925128.3.2858_41.peg, 925128.3.1434_42.peg, 925128.3.177_42.peg, 925128.3.400_44.peg, 925128.3.401_43.peg, SEEE3991_RS37635